Pathway: Biosynthesis of secondary metabolites - Henningerozyma blattae (part 1 of 3)
KEGG pathway tbl01110
Organism: Henningerozyma blattae (Eukaryotes > Fungi > Ascomycetes > Saccharomycetes)
The steps and any description are KEGG's general ones. This genome's genes are matched to them by orthology.
Class: Pathway map

Ergocalciferol biosynthesis, FPP => ergosterol/ergocalciferol (module M00102, complete in this genome)
(1) trans,trans-Farnesyl diphosphate <=> Presqualene diphosphate. 2 trans,trans-Farnesyl diphosphate <=> Diphosphate + Presqualene diphosphate (R00702, EC 2.5.1.21). Catalysed by farnesyl-diphosphate farnesyltransferase: TBLA0D03330 (TBLA_0D03330).
(2) Presqualene diphosphate <=> Squalene. Presqualene diphosphate + NADPH + H+ <=> Diphosphate + Squalene + NADP+ (R02872, EC 2.5.1.21). Catalysed by farnesyl-diphosphate farnesyltransferase: TBLA0D03330.
(3) Squalene <=> (S)-2,3-Epoxysqualene. Squalene + Oxygen + [Reduced NADPH---hemoprotein reductase] <=> (S)-2,3-Epoxysqualene + [Oxidized NADPH---hemoprotein reductase] + H2O (R02874, EC 1.14.14.17). Catalysed by squalene monooxygenase: TBLA0C05980 (TBLA_0C05980), TBLA0H02130 (TBLA_0H02130).
(4) (S)-2,3-Epoxysqualene <=> Lanosterol (R03199, EC 5.4.99.7). Catalysed by lanosterol synthase: TBLA0A03120 (TBLA_0A03120).
(5) Lanosterol <=> 4,4-Dimethyl-5alpha-cholesta-8,14,24-trien-3beta-ol. Lanosterol + 3 [Reduced NADPH---hemoprotein reductase] + 3 Oxygen <=> 4,4-Dimethyl-5alpha-cholesta-8,14,24-trien-3beta-ol + Formate + 3 [Oxidized NADPH---hemoprotein reductase] + 4 H2O (R05640, EC 1.14.14.154). Catalysed by sterol 14alpha-demethylase: TBLA0E02810 (TBLA_0E02810).
(6) 4,4-Dimethyl-5alpha-cholesta-8,14,24-trien-3beta-ol <=> 14-Demethyllanosterol. 14-Demethyllanosterol + NADP+ <=> 4,4-Dimethyl-5alpha-cholesta-8,14,24-trien-3beta-ol + NADPH + H+ (R05639, EC 1.3.1.70). Catalysed by Delta14-sterol reductase: TBLA0B08330 (TBLA_0B08330).
(7) 14-Demethyllanosterol <=> 4alpha-Methylzymosterol-4-carboxylate. 14-Demethyllanosterol + 6 Ferrocytochrome b5 + 3 Oxygen + 6 H+ <=> 4alpha-Methylzymosterol-4-carboxylate + 6 Ferricytochrome b5 + 4 H2O (R07509, EC 1.14.18.9). Catalysed by methylsterol monooxygenase: TBLA0D02010 (TBLA_0D02010).
(8) 4alpha-Methylzymosterol-4-carboxylate <=> 3-Keto-4-methylzymosterol. 4alpha-Methylzymosterol-4-carboxylate + NADP+ <=> 3-Keto-4-methylzymosterol + NADPH + H+ + CO2 (R07494, EC 1.1.1.170). Catalysed by sterol-4alpha-carboxylate 3-dehydrogenase (decarboxylating): TBLA0E01630 (TBLA_0E01630).
(9) 3-Keto-4-methylzymosterol <=> 4alpha-Methylzymosterol. 3-Keto-4-methylzymosterol + NADPH + H+ <=> 4alpha-Methylzymosterol + NADP+ (R07495, EC 1.1.1.270). Catalysed by 3-keto steroid reductase: TBLA0D04010 (TBLA_0D04010).
(10) 4alpha-Methylzymosterol <=> 4alpha-Carboxy-5alpha-cholesta-8,24-dien-3beta-ol. 4alpha-Methylzymosterol + 6 Ferrocytochrome b5 + 3 Oxygen + 6 H+ <=> 4alpha-Carboxy-5alpha-cholesta-8,24-dien-3beta-ol + 6 Ferricytochrome b5 + 4 H2O (R12403, EC 1.14.18.9). Catalysed by methylsterol monooxygenase: TBLA0D02010.
(11) 4alpha-Carboxy-5alpha-cholesta-8,24-dien-3beta-ol <=> Zymosterone. 4alpha-Carboxy-5alpha-cholesta-8,24-dien-3beta-ol + NADP+ <=> Zymosterone + NADPH + H+ + CO2 (R12404, EC 1.1.1.170). Catalysed by sterol-4alpha-carboxylate 3-dehydrogenase (decarboxylating): TBLA0E01630.
(12) Zymosterone <=> Zymosterol. Zymosterone + NADPH + H+ <=> Zymosterol + NADP+ (R12405, EC 1.1.1.270). Catalysed by 3-keto steroid reductase: TBLA0D04010.
(13) Zymosterol <=> Fecosterol. S-Adenosyl-L-methionine + Zymosterol <=> S-Adenosyl-L-homocysteine + Fecosterol (R04427, EC 2.1.1.41). Catalysed by sterol 24-C-methyltransferase: TBLA0D01630 (TBLA_0D01630).
(14) Fecosterol <=> Episterol (R07497). Catalysed by C-8 sterol isomerase: TBLA0A06760 (TBLA_0A06760).
(15) Episterol <=> 5-Dehydroepisterol. Episterol + 2 Ferrocytochrome b5 + Oxygen + 2 H+ <=> 5-Dehydroepisterol + 2 Ferricytochrome b5 + 2 H2O (R07491, EC 1.14.19.20). Catalysed by Delta7-sterol 5-desaturase: TBLA0D02520 (TBLA_0D02520).
(16) 5-Dehydroepisterol <=> Ergosta-5,7,22,24(28)-tetraen-3beta-ol. 5-Dehydroepisterol + NADPH + H+ + Oxygen <=> Ergosta-5,7,22,24(28)-tetraen-3beta-ol + NADP+ + 2 H2O (R07506, EC 1.14.19.41). Catalysed by sterol 22-desaturase: TBLA0H02650 (TBLA_0H02650).
(17) Ergosta-5,7,22,24(28)-tetraen-3beta-ol <=> Ergosterol. Ergosterol + NADP+ <=> Ergosta-5,7,22,24(28)-tetraen-3beta-ol + NADPH + H+ (R05641, EC 1.3.1.71). Catalysed by Delta24(24(1))-sterol reductase: TBLA0C04060 (TBLA_0C04060).
(18) Ergosterol => Vitamin D2. Ergosterol + hn <=> Vitamin D2 (R03677). Non-enzymatic.

Valine/isoleucine biosynthesis, pyruvate => valine / 2-oxobutanoate => isoleucine (module M00019, complete in this genome)
(1) Pyruvate <=> (S)-2-Acetolactate. (S)-2-Acetolactate + CO2 <=> 2 Pyruvate (R00226, EC 2.2.1.6). Catalysed by acetolactate synthase I/II/III large subunit: TBLA0I01400 (TBLA_0I01400); acetolactate synthase I/III small subunit: TBLA0D04820 (TBLA_0D04820).
(2) (S)-2-Acetolactate <=> 3-Hydroxy-3-methyl-2-oxobutanoic acid (R05071, EC 1.1.1.86). Catalysed by ketol-acid reductoisomerase: TBLA0A08380 (TBLA_0A08380).
(3) 3-Hydroxy-3-methyl-2-oxobutanoic acid <=> (R)-2,3-Dihydroxy-3-methylbutanoate. (R)-2,3-Dihydroxy-3-methylbutanoate + NADP+ <=> 3-Hydroxy-3-methyl-2-oxobutanoic acid + NADPH + H+ (R04440, EC 1.1.1.86). Catalysed by ketol-acid reductoisomerase: TBLA0A08380.
- Alternative to steps 2-3: (S)-2-Acetolactate => (R)-2,3-Dihydroxy-3-methylbutanoate. (R)-2,3-Dihydroxy-3-methylbutanoate + NADP+ <=> (S)-2-Acetolactate + NADPH + H+ (R04439, EC 1.1.1.86). Catalysed by ketol-acid reductoisomerase: TBLA0A08380.
(4) (R)-2,3-Dihydroxy-3-methylbutanoate <=> 3-Methyl-2-oxobutanoic acid. (R)-2,3-Dihydroxy-3-methylbutanoate <=> 3-Methyl-2-oxobutanoic acid + H2O (R04441, EC 4.2.1.9). Catalysed by dihydroxy-acid dehydratase: TBLA0H02370 (TBLA_0H02370).
(5) 3-Methyl-2-oxobutanoic acid <=> L-Valine. L-Valine + 2-Oxoglutarate <=> 3-Methyl-2-oxobutanoic acid + L-Glutamate (R01214, EC 2.6.1.42). Catalysed by branched-chain amino acid aminotransferase: TBLA0A10720 (TBLA_0A10720), TBLA0E05010 (TBLA_0E05010).
(6) New starting compound: 2-Oxobutanoate <=> (S)-2-Aceto-2-hydroxybutanoate. Pyruvate + 2-Oxobutanoate <=> (S)-2-Aceto-2-hydroxybutanoate + CO2 (R08648, EC 2.2.1.6). Catalysed by acetolactate synthase I/II/III large subunit: TBLA0I01400; acetolactate synthase I/III small subunit: TBLA0D04820.
(7) (S)-2-Aceto-2-hydroxybutanoate <=> (R)-3-Hydroxy-3-methyl-2-oxopentanoate (R05069, EC 1.1.1.86). Catalysed by ketol-acid reductoisomerase: TBLA0A08380.
(8) (R)-3-Hydroxy-3-methyl-2-oxopentanoate <=> (R)-2,3-Dihydroxy-3-methylpentanoate. (R)-2,3-Dihydroxy-3-methylpentanoate + NADP+ <=> (R)-3-Hydroxy-3-methyl-2-oxopentanoate + NADPH + H+ (R05068, EC 1.1.1.86). Catalysed by ketol-acid reductoisomerase: TBLA0A08380.
(9) (R)-2,3-Dihydroxy-3-methylpentanoate <=> (S)-3-Methyl-2-oxopentanoic acid. (R)-2,3-Dihydroxy-3-methylpentanoate <=> (S)-3-Methyl-2-oxopentanoic acid + H2O (R05070, EC 4.2.1.9). Catalysed by dihydroxy-acid dehydratase: TBLA0H02370.
(10) (S)-3-Methyl-2-oxopentanoic acid <=> L-Isoleucine. L-Isoleucine + 2-Oxoglutarate <=> (S)-3-Methyl-2-oxopentanoic acid + L-Glutamate (R02199, EC 2.6.1.42). Catalysed by branched-chain amino acid aminotransferase: TBLA0A10720, TBLA0E05010.

Heme biosynthesis, animals and fungi, glycine => heme (module M00868, complete in this genome)
(1) Glycine <=> 5-Aminolevulinate. Succinyl-CoA + Glycine <=> 5-Aminolevulinate + CoA + CO2 (R00830, EC 2.3.1.37). Catalysed by 5-aminolevulinate synthase: TBLA0A01440 (TBLA_0A01440).
(2) 5-Aminolevulinate <=> Porphobilinogen. 2 5-Aminolevulinate <=> Porphobilinogen + 2 H2O (R00036, EC 4.2.1.24). Catalysed by porphobilinogen synthase: TBLA0E01590 (TBLA_0E01590).
(3) Porphobilinogen <=> Hydroxymethylbilane. 4 Porphobilinogen + H2O <=> Hydroxymethylbilane + 4 Ammonia (R00084, EC 2.5.1.61). Catalysed by hydroxymethylbilane synthase: TBLA0A01470 (TBLA_0A01470).
(4) Hydroxymethylbilane <=> Uroporphyrinogen III. Hydroxymethylbilane <=> Uroporphyrinogen III + H2O (R03165, EC 4.2.1.75). Catalysed by uroporphyrinogen-III synthase: TBLA0B03480 (TBLA_0B03480).
(5) Uroporphyrinogen III <=> Coproporphyrinogen III. Uroporphyrinogen III <=> Coproporphyrinogen III + 4 CO2 (R03197, EC 4.1.1.37). Catalysed by uroporphyrinogen decarboxylase: TBLA0G03210 (TBLA_0G03210).
(6) Coproporphyrinogen III <=> Protoporphyrinogen IX. Coproporphyrinogen III + Oxygen <=> Protoporphyrinogen IX + 2 CO2 + 2 H2O (R03220, EC 1.3.3.3). Catalysed by coproporphyrinogen III oxidase: TBLA0G03130 (TBLA_0G03130).
(7) Protoporphyrinogen IX <=> Protoporphyrin. Protoporphyrinogen IX + 3 Oxygen <=> Protoporphyrin + 3 Hydrogen peroxide (R03222, EC 1.3.3.4). Catalysed by protoporphyrinogen/coproporphyrinogen III oxidase: TBLA0D04450 (TBLA_0D04450), TBLA0J01690 (TBLA_0J01690).
(8) Protoporphyrin <=> Heme. Protoporphyrin + Fe2+ <=> Heme + 2 H+ (R00310, EC 4.98.1.1). Catalysed by protoporphyrin/coproporphyrin ferrochelatase: TBLA0A09680 (TBLA_0A09680).

Shikimate pathway, phosphoenolpyruvate + erythrose-4P => chorismate (module M00022, complete in this genome)
(1) Phosphoenolpyruvate + D-Erythrose 4-phosphate <=> 2-Dehydro-3-deoxy-D-arabino-heptonate 7-phosphate. Phosphoenolpyruvate + D-Erythrose 4-phosphate + H2O <=> 2-Dehydro-3-deoxy-D-arabino-heptonate 7-phosphate + Orthophosphate (R01826, EC 2.5.1.54). Catalysed by 3-deoxy-7-phosphoheptulonate synthase: TBLA0A01820 (TBLA_0A01820), TBLA0E02550 (TBLA_0E02550).
(2) 2-Dehydro-3-deoxy-D-arabino-heptonate 7-phosphate <=> 3-Dehydroquinate. 2-Dehydro-3-deoxy-D-arabino-heptonate 7-phosphate <=> 3-Dehydroquinate + Orthophosphate (R03083, EC 4.2.3.4). Catalysed by pentafunctional AROM polypeptide: TBLA0D04030 (TBLA_0D04030).
(3) 3-Dehydroquinate <=> 3-Dehydroshikimate. 3-Dehydroquinate <=> 3-Dehydroshikimate + H2O (R03084, EC 4.2.1.10). Catalysed by pentafunctional AROM polypeptide: TBLA0D04030.
(4) 3-Dehydroshikimate <=> Shikimate. Shikimate + NADP+ <=> 3-Dehydroshikimate + NADPH + H+ (R02413, EC 1.1.1.25). Catalysed by pentafunctional AROM polypeptide: TBLA0D04030.
(5) Shikimate <=> Shikimate 3-phosphate. ATP + Shikimate <=> ADP + Shikimate 3-phosphate (R02412, EC 2.7.1.71). Catalysed by pentafunctional AROM polypeptide: TBLA0D04030.
(6) Shikimate 3-phosphate <=> 5-O-(1-Carboxyvinyl)-3-phosphoshikimate. Phosphoenolpyruvate + Shikimate 3-phosphate <=> Orthophosphate + 5-O-(1-Carboxyvinyl)-3-phosphoshikimate (R03460, EC 2.5.1.19). Catalysed by pentafunctional AROM polypeptide: TBLA0D04030.
(7) 5-O-(1-Carboxyvinyl)-3-phosphoshikimate <=> Chorismate. 5-O-(1-Carboxyvinyl)-3-phosphoshikimate <=> Chorismate + Orthophosphate (R01714, EC 4.2.3.5). Catalysed by chorismate synthase: TBLA0B07100 (TBLA_0B07100).

C5 isoprenoid biosynthesis, mevalonate pathway (module M00095, complete in this genome)
(1) Acetyl-CoA <=> Acetoacetyl-CoA. 2 Acetyl-CoA <=> CoA + Acetoacetyl-CoA (R00238, EC 2.3.1.16, 2.3.1.9). Catalysed by acetyl-CoA C-acetyltransferase: TBLA0A01640 (TBLA_0A01640); acetyl-CoA acyltransferase 1: TBLA0E01830 (TBLA_0E01830).
(2) Acetoacetyl-CoA + Acetyl-CoA <=> (S)-3-Hydroxy-3-methylglutaryl-CoA. (S)-3-Hydroxy-3-methylglutaryl-CoA + CoA <=> Acetyl-CoA + H2O + Acetoacetyl-CoA (R01978, EC 2.3.3.10). Catalysed by hydroxymethylglutaryl-CoA synthase: TBLA0G03580 (TBLA_0G03580).
(3) (S)-3-Hydroxy-3-methylglutaryl-CoA <=> (R)-Mevalonate. (R)-Mevalonate + CoA + 2 NADP+ <=> (S)-3-Hydroxy-3-methylglutaryl-CoA + 2 NADPH + 2 H+ (R02082, EC 1.1.1.34). Catalysed by hydroxymethylglutaryl-CoA reductase (NADPH): TBLA0E04740 (TBLA_0E04740).
(4) (R)-Mevalonate <=> (R)-5-Phosphomevalonate. ATP + (R)-Mevalonate <=> ADP + (R)-5-Phosphomevalonate (R02245, EC 2.7.1.36). Catalysed by mevalonate kinase: TBLA0D01180 (TBLA_0D01180).
(5) (R)-5-Phosphomevalonate <=> (R)-5-Diphosphomevalonate. ATP + (R)-5-Phosphomevalonate <=> ADP + (R)-5-Diphosphomevalonate (R03245, EC 2.7.4.2). Catalysed by phosphomevalonate kinase: TBLA0B03450 (TBLA_0B03450).
(6) (R)-5-Diphosphomevalonate <=> Isopentenyl diphosphate. ATP + (R)-5-Diphosphomevalonate <=> ADP + Orthophosphate + Isopentenyl diphosphate + CO2 (R01121, EC 4.1.1.33). Catalysed by diphosphomevalonate decarboxylase: TBLA0F04250 (TBLA_0F04250).
(7) Isopentenyl diphosphate <=> Dimethylallyl diphosphate (R01123, EC 5.3.3.2). Catalysed by isopentenyl-diphosphate Delta-isomerase: TBLA0B04230 (TBLA_0B04230).

Tryptophan biosynthesis, chorismate => tryptophan (module M00023, complete in this genome)
(1) Chorismate <=> Anthranilate. Chorismate + Ammonia <=> Anthranilate + Pyruvate + H2O (R00985, EC 4.1.3.27). Catalysed by anthranilate synthase / indole-3-glycerol phosphate synthase: TBLA0D03600 (TBLA_0D03600); anthranilate synthase component I: TBLA0A07670 (TBLA_0A07670). Alternatively: Chorismate + L-Glutamine <=> Anthranilate + Pyruvate + L-Glutamate (R00986, EC 4.1.3.27). Catalysed by anthranilate synthase / indole-3-glycerol phosphate synthase: TBLA0D03600; anthranilate synthase component I: TBLA0A07670.
(2) Anthranilate <=> N-(5-Phospho-D-ribosyl)anthranilate. N-(5-Phospho-D-ribosyl)anthranilate + Diphosphate <=> Anthranilate + 5-Phospho-alpha-D-ribose 1-diphosphate (R01073, EC 2.4.2.18). Catalysed by anthranilate phosphoribosyltransferase: TBLA0A06580 (TBLA_0A06580).
(3) N-(5-Phospho-D-ribosyl)anthranilate <=> 1-(2-Carboxyphenylamino)-1-deoxy-D-ribulose 5-phosphate (R03509, EC 5.3.1.24). Catalysed by phosphoribosylanthranilate isomerase: TBLA0A00200 (TBLA_0A00200).
(4) 1-(2-Carboxyphenylamino)-1-deoxy-D-ribulose 5-phosphate <=> Indoleglycerol phosphate. 1-(2-Carboxyphenylamino)-1-deoxy-D-ribulose 5-phosphate <=> Indoleglycerol phosphate + CO2 + H2O (R03508, EC 4.1.1.48). Catalysed by anthranilate synthase / indole-3-glycerol phosphate synthase: TBLA0D03600.
(5) Indoleglycerol phosphate <=> L-Tryptophan. L-Serine + Indoleglycerol phosphate <=> L-Tryptophan + D-Glyceraldehyde 3-phosphate + H2O (R02722, EC 4.2.1.20). Catalysed by tryptophan synthase: TBLA0A08970 (TBLA_0A08970).

Glyoxylate cycle (module M00012, complete in this genome)
(1) Acetyl-CoA + Oxaloacetate <=> Citrate. Citrate + CoA <=> Acetyl-CoA + H2O + Oxaloacetate (R00351, EC 2.3.3.1). Catalysed by citrate synthase: TBLA0C05230 (TBLA_0C05230), TBLA0D04320 (TBLA_0D04320).
(2) Citrate <=> cis-Aconitate. Citrate <=> cis-Aconitate + H2O (R01325, EC 4.2.1.3). Catalysed by aconitate hydratase: TBLA0B09940 (TBLA_0B09940).
(3) cis-Aconitate <=> Isocitrate. Isocitrate <=> cis-Aconitate + H2O (R01900, EC 4.2.1.3). Catalysed by aconitate hydratase: TBLA0B09940.
(4) Isocitrate <=> Glyoxylate. Isocitrate <=> Succinate + Glyoxylate (R00479, EC 4.1.3.1). Catalysed by isocitrate/methylisocitrate lyase: TBLA0C00500 (TBLA_0C00500), TBLA0C04660 (TBLA_0C04660).
(5) Acetyl-CoA + Glyoxylate <=> (S)-Malate. (S)-Malate + CoA <=> Acetyl-CoA + H2O + Glyoxylate (R00472, EC 2.3.3.9). Catalysed by malate synthase: TBLA0B01250 (TBLA_0B01250).
(6) (S)-Malate <=> Oxaloacetate. (S)-Malate + NAD+ <=> Oxaloacetate + NADH + H+ (R00342, EC 1.1.1.37). Catalysed by malate dehydrogenase: TBLA0A07800 (TBLA_0A07800), TBLA0B08630 (TBLA_0B08630), TBLA0B09220 (TBLA_0B09220), TBLA0C00860 (TBLA_0C00860).

Threonine biosynthesis, aspartate => homoserine => threonine (module M00018, complete in this genome)
(1) L-Aspartate <=> 4-Phospho-L-aspartate. ATP + L-Aspartate <=> ADP + 4-Phospho-L-aspartate (R00480, EC 2.7.2.4). Catalysed by aspartate kinase: TBLA0D04180 (TBLA_0D04180).
(2) 4-Phospho-L-aspartate <=> L-Aspartate 4-semialdehyde. L-Aspartate 4-semialdehyde + Orthophosphate + NADP+ <=> 4-Phospho-L-aspartate + NADPH + H+ (R02291, EC 1.2.1.11). Catalysed by aspartate-semialdehyde dehydrogenase: TBLA0H01200 (TBLA_0H01200).
(3) L-Aspartate 4-semialdehyde <=> L-Homoserine. L-Homoserine + NAD+ <=> L-Aspartate 4-semialdehyde + NADH + H+ (R01773, EC 1.1.1.3). Catalysed by homoserine dehydrogenase: TBLA0E04890 (TBLA_0E04890). Alternatively: L-Homoserine + NADP+ <=> L-Aspartate 4-semialdehyde + NADPH + H+ (R01775, EC 1.1.1.3). Catalysed by homoserine dehydrogenase: TBLA0E04890.
(4) L-Homoserine <=> O-Phospho-L-homoserine. ATP + L-Homoserine <=> ADP + O-Phospho-L-homoserine (R01771, EC 2.7.1.39). Catalysed by homoserine kinase: TBLA0A10450 (TBLA_0A10450).
(5) O-Phospho-L-homoserine <=> L-Threonine. O-Phospho-L-homoserine + H2O <=> L-Threonine + Orthophosphate (R01466, EC 4.2.3.1). Catalysed by threonine synthase: TBLA0F04050 (TBLA_0F04050).

Leucine biosynthesis, 2-oxoisovalerate => 2-oxoisocaproate (module M00432, complete in this genome)
(1) 3-Methyl-2-oxobutanoic acid + Acetyl-CoA <=> alpha-Isopropylmalate. alpha-Isopropylmalate + CoA <=> Acetyl-CoA + 3-Methyl-2-oxobutanoic acid + H2O (R01213, EC 2.3.3.13). Catalysed by 2-isopropylmalate synthase: TBLA0B01350 (TBLA_0B01350).
(2) alpha-Isopropylmalate <=> (2R,3S)-3-Isopropylmalate. alpha-Isopropylmalate <=> 2-Isopropylmaleate + H2O (R03968, EC 4.2.1.33). Catalysed by 3-isopropylmalate dehydratase: TBLA0A09030 (TBLA_0A09030). Then: (2R,3S)-3-Isopropylmalate <=> 2-Isopropylmaleate + H2O (R04001, EC 4.2.1.33). Catalysed by 3-isopropylmalate dehydratase: TBLA0A09030.
(3) (2R,3S)-3-Isopropylmalate => 4-Methyl-2-oxopentanoate. (2R,3S)-3-Isopropylmalate + NAD+ <=> (2S)-2-Isopropyl-3-oxosuccinate + NADH + H+ (R04426, EC 1.1.1.85). Catalysed by 3-isopropylmalate dehydrogenase: TBLA0C01500 (TBLA_0C01500). Then: 4-Methyl-2-oxopentanoate + CO2 <=> (2S)-2-Isopropyl-3-oxosuccinate (R01652). Non-enzymatic.

C10-C20 isoprenoid biosynthesis, non-plant eukaryotes (module M00367, complete in this genome)
(1) Dimethylallyl diphosphate + Isopentenyl diphosphate <=> Geranyl diphosphate. Dimethylallyl diphosphate + Isopentenyl diphosphate <=> Diphosphate + Geranyl diphosphate (R01658, EC 2.5.1.1). Catalysed by farnesyl diphosphate synthase: TBLA0C05770 (TBLA_0C05770); geranylgeranyl diphosphate synthase, type III: TBLA0A00600 (TBLA_0A00600).
(2) Geranyl diphosphate + Isopentenyl diphosphate <=> trans,trans-Farnesyl diphosphate. Geranyl diphosphate + Isopentenyl diphosphate <=> Diphosphate + trans,trans-Farnesyl diphosphate (R02003, EC 2.5.1.10). Catalysed by farnesyl diphosphate synthase: TBLA0C05770; geranylgeranyl diphosphate synthase, type III: TBLA0A00600.
(3) trans,trans-Farnesyl diphosphate + Isopentenyl diphosphate <=> Geranylgeranyl diphosphate. trans,trans-Farnesyl diphosphate + Isopentenyl diphosphate <=> Diphosphate + Geranylgeranyl diphosphate (R02061, EC 2.5.1.29). Catalysed by geranylgeranyl diphosphate synthase, type III: TBLA0A00600.

Photorespiration (module M00532, partly present)
(1) D-Ribulose 1,5-bisphosphate <=> 2-Phosphoglycolate + 3-Phospho-D-glycerate. Reaction R03140. No gene is listed for this step.
(2) 2-Phosphoglycolate <=> Glycolate. Reaction R01334. No gene is listed for this step.
(3) Glycolate + Oxygen <=> Glyoxylate + Hydrogen peroxide. Reaction R00475. No gene is listed for this step.
(4) Hydrogen peroxide <=> Oxygen. 2 Hydrogen peroxide <=> Oxygen + 2 H2O (R00009, EC 1.11.1.6). Catalysed by catalase: TBLA0A00410 (TBLA_0A00410).
(5) From the product of step 3: Glyoxylate + L-Glutamate <=> 2-Oxoglutarate + Glycine. Glycine + 2-Oxoglutarate <=> Glyoxylate + L-Glutamate (R00372, EC 2.6.1.44). Catalysed by alanine-glyoxylate transaminase / serine-glyoxylate transaminase / serine-pyruvate transaminase: TBLA0G03410 (TBLA_0G03410).
- Alternative to step 5: Glyoxylate => Glycine. L-Alanine + Glyoxylate <=> Pyruvate + Glycine (R00369, EC 2.6.1.44). Catalysed by alanine-glyoxylate transaminase / serine-glyoxylate transaminase / serine-pyruvate transaminase: TBLA0G03410.
(6) Glycine <=> L-Serine. 5,10-Methylenetetrahydrofolate + Glycine + H2O <=> Tetrahydrofolate + L-Serine (R00945, EC 2.1.2.1). Catalysed by glycine hydroxymethyltransferase: TBLA0D02490 (TBLA_0D02490), TBLA0F03390 (TBLA_0F03390), TBLA0G03400 (TBLA_0G03400).
(7) L-Serine + Glyoxylate <=> Hydroxypyruvate + Glycine (R00588, EC 2.6.1.45). Catalysed by alanine-glyoxylate transaminase / serine-glyoxylate transaminase / serine-pyruvate transaminase: TBLA0G03410.
(8) Hydroxypyruvate <=> D-Glycerate. D-Glycerate + NAD+ <=> Hydroxypyruvate + NADH + H+ (R01388, EC 1.1.1.26). Catalysed by glyoxylate reductase: TBLA0A05380 (TBLA_0A05380).
(9) D-Glycerate <=> 3-Phospho-D-glycerate. ATP + D-Glycerate <=> ADP + 3-Phospho-D-glycerate (R01514, EC 2.7.1.31). Catalysed by D-glycerate 3-kinase: TBLA0B09920 (TBLA_0B09920).
(10) From the product of step 7: Glycine <=> Ammonia. Glycine + Tetrahydrofolate + NAD+ <=> 5,10-Methylenetetrahydrofolate + Ammonia + CO2 + NADH + H+ (R01221, EC 1.4.1.27). Catalysed by glycine cleavage system P protein (glycine dehydrogenase): TBLA0G01620 (TBLA_0G01620); dihydrolipoyl dehydrogenase: TBLA0D02570 (TBLA_0D02570); glycine cleavage system T protein (aminomethyltransferase): TBLA0G02990 (TBLA_0G02990); glycine cleavage system H protein: TBLA0E00670 (TBLA_0E00670).

Riboflavin biosynthesis, plants and bacteria, GTP => riboflavin/FMN/FAD (module M00125, partly present)
(1) GTP <=> 2,5-Diamino-6-(5-phospho-D-ribosylamino)pyrimidin-4(3H)-one. GTP + 4 H2O <=> Formate + 2,5-Diamino-6-(5-phospho-D-ribosylamino)pyrimidin-4(3H)-one + 2 Orthophosphate (R00425, EC 3.5.4.25). Catalysed by GTP cyclohydrolase II: TBLA0B02990 (TBLA_0B02990).
(2) 2,5-Diamino-6-(5-phospho-D-ribosylamino)pyrimidin-4(3H)-one <=> 5-Amino-6-(5'-phosphoribosylamino)uracil. Reaction R03459. No gene is listed for this step.
(3) 5-Amino-6-(5'-phosphoribosylamino)uracil <=> 5-Amino-6-(5'-phospho-D-ribitylamino)uracil. Reaction R03458. No gene is listed for this step.
(4) 5-Amino-6-(5'-phospho-D-ribitylamino)uracil <=> 5-Amino-6-(1-D-ribitylamino)uracil. Reaction R07280. No gene is listed for this step.
(5) New starting compound: D-Ribulose 5-phosphate <=> L-3,4-Dihydroxybutan-2-one 4-phosphate. D-Ribulose 5-phosphate <=> L-3,4-Dihydroxybutan-2-one 4-phosphate + Formate (R07281, EC 4.1.99.12). Catalysed by 3,4-dihydroxy 2-butanone 4-phosphate synthase: TBLA0B08210 (TBLA_0B08210).
(6) 5-Amino-6-(1-D-ribitylamino)uracil + L-3,4-Dihydroxybutan-2-one 4-phosphate <=> 6,7-Dimethyl-8-(D-ribityl)lumazine. 5-Amino-6-(1-D-ribitylamino)uracil + L-3,4-Dihydroxybutan-2-one 4-phosphate <=> 6,7-Dimethyl-8-(D-ribityl)lumazine + 2 H2O + Orthophosphate (R04457, EC 2.5.1.78). Catalysed by 6,7-dimethyl-8-ribityllumazine synthase: TBLA0I00570 (TBLA_0I00570).
(7) 6,7-Dimethyl-8-(D-ribityl)lumazine <=> Riboflavin. 2 6,7-Dimethyl-8-(D-ribityl)lumazine <=> Riboflavin + 5-Amino-6-(1-D-ribitylamino)uracil (R00066, EC 2.5.1.9). Catalysed by riboflavin synthase: TBLA0D04570 (TBLA_0D04570).
(8) Riboflavin <=> FMN. ATP + Riboflavin <=> ADP + FMN (R00549, EC 2.7.1.26). Catalysed by riboflavin kinase: TBLA0H00460 (TBLA_0H00460).
(9) FMN <=> FAD. ATP + FMN <=> Diphosphate + FAD (R00161, EC 2.7.7.2). Catalysed by FAD synthetase: TBLA0E02660 (TBLA_0E02660).

Siroheme biosynthesis, glutamyl-tRNA => siroheme (module M00846, partly present)
(1) L-Glutamyl-tRNA(Glu) <=> (S)-4-Amino-5-oxopentanoate. Reaction R04109. No gene is listed for this step.
(2) (S)-4-Amino-5-oxopentanoate <=> 5-Aminolevulinate. Reaction R02272. No gene is listed for this step.
(3) 5-Aminolevulinate <=> Porphobilinogen. Reaction R00036 (TBLA0E01590), as in step 2 of module M00868.
(4) Porphobilinogen <=> Hydroxymethylbilane. Reaction R00084 (TBLA0A01470), as in step 3 of module M00868.
(5) Hydroxymethylbilane <=> Uroporphyrinogen III. Reaction R03165 (TBLA0B03480), as in step 4 of module M00868.
(6) Uroporphyrinogen III <=> Precorrin 2. 2 S-Adenosyl-L-methionine + Uroporphyrinogen III <=> 2 S-Adenosyl-L-homocysteine + Precorrin 2 (R03194, EC 2.1.1.107). Catalysed by uroporphyrin-III C-methyltransferase: TBLA0A09440 (TBLA_0A09440).
(7) Precorrin 2 <=> Sirohydrochlorin. Precorrin 2 + NAD+ <=> Sirohydrochlorin + NADH + H+ (R03947, EC 1.3.1.76). Catalysed by precorrin-2 dehydrogenase / sirohydrochlorin ferrochelatase: TBLA0F02410 (TBLA_0F02410).
(8) Sirohydrochlorin <=> Siroheme. Siroheme + 2 H+ <=> Fe2+ + Sirohydrochlorin (R02864, EC 4.99.1.4). Catalysed by precorrin-2 dehydrogenase / sirohydrochlorin ferrochelatase: TBLA0F02410.

Ornithine-ammonia cycle (module M00978, partly present)
(1) Ammonia <=> L-Glutamine. ATP + L-Glutamate + Ammonia <=> ADP + Orthophosphate + L-Glutamine (R00253, EC 6.3.1.2). Catalysed by glutamine synthetase: TBLA0I00850 (TBLA_0I00850).
(2) L-Glutamine <=> Carbamoyl phosphate. 2 ATP + L-Glutamine + HCO3- + H2O <=> 2 ADP + Orthophosphate + L-Glutamate + Carbamoyl phosphate (R00575, EC 6.3.5.5). Catalysed by carbamoyl-phosphate synthase large subunit: TBLA0F02800 (TBLA_0F02800); carbamoyl-phosphate synthase small subunit: TBLA0D00820 (TBLA_0D00820); carbamoyl-phosphate synthase / aspartate carbamoyltransferase: TBLA0B07830 (TBLA_0B07830).
(3) Carbamoyl phosphate <=> L-Citrulline. Carbamoyl phosphate + L-Ornithine <=> Orthophosphate + L-Citrulline (R01398, EC 2.1.3.3). Catalysed by ornithine carbamoyltransferase: TBLA0D05410 (TBLA_0D05410).
(4) L-Citrulline <=> N-(L-Arginino)succinate. ATP + L-Citrulline + L-Aspartate <=> AMP + Diphosphate + N-(L-Arginino)succinate (R01954, EC 6.3.4.5). Catalysed by argininosuccinate synthase: TBLA0C05710 (TBLA_0C05710).
(5) N-(L-Arginino)succinate <=> L-Arginine. N-(L-Arginino)succinate <=> Fumarate + L-Arginine (R01086, EC 4.3.2.1). Catalysed by argininosuccinate lyase: TBLA0F03480 (TBLA_0F03480).
(6) L-Arginine <=> CO2 + Ammonia. Reaction R13308. No gene is listed for this step.

Pantothenate biosynthesis, valine/L-aspartate => pantothenate (module M00119, partly present)
(1) L-Valine <=> 3-Methyl-2-oxobutanoic acid. Reaction R01214 (TBLA0A10720, TBLA0E05010), as in step 5 of module M00019.
(2) 3-Methyl-2-oxobutanoic acid <=> 2-Dehydropantoate. 5,10-Methylenetetrahydrofolate + 3-Methyl-2-oxobutanoic acid + H2O <=> Tetrahydrofolate + 2-Dehydropantoate (R01226, EC 2.1.2.11). Catalysed by 3-methyl-2-oxobutanoate hydroxymethyltransferase: TBLA0B04410 (TBLA_0B04410).
(3) 2-Dehydropantoate <=> (R)-Pantoate. (R)-Pantoate + NADP+ <=> 2-Dehydropantoate + NADPH + H+ (R02472, EC 1.1.1.169). Catalysed by 2-dehydropantoate 2-reductase: TBLA0C05220 (TBLA_0C05220).
(4) New starting compound: L-Aspartate <=> beta-Alanine. Reaction R00489. No gene is listed for this step.
(5) (R)-Pantoate + beta-Alanine <=> Pantothenate. ATP + (R)-Pantoate + beta-Alanine <=> AMP + Diphosphate + Pantothenate (R02473, EC 6.3.2.1). Catalysed by pantoate--beta-alanine ligase: TBLA0I01670 (TBLA_0I01670).

Phenylalanine biosynthesis, chorismate => phenylpyruvate => phenylalanine (module M00024, partly present)
(1) Chorismate <=> Prephenate (R01715, EC 5.4.99.5). Catalysed by chorismate mutase: TBLA0B02430 (TBLA_0B02430).
(2) Prephenate <=> Phenylpyruvate. Prephenate <=> Phenylpyruvate + H2O + CO2 (R01373, EC 4.2.1.51). Catalysed by prephenate dehydratase: TBLA0A07920 (TBLA_0A07920).
(3) Phenylpyruvate <=> L-Phenylalanine. L-Phenylalanine + 2-Oxoglutarate <=> Phenylpyruvate + L-Glutamate (R00694, EC 2.6.1.1). Catalysed by aromatic amino acid aminotransferase II: TBLA0B00990 (TBLA_0B00990); aspartate aminotransferase, cytoplasmic: TBLA0B09330 (TBLA_0B09330); aspartate aminotransferase, mitochondrial: TBLA0I01180 (TBLA_0I01180).
